adenosylcobinamideGDP salvage from cobinamide II in an organism or community that the file does not name
Subsystem of akk_GCF_000020225.1 (Zhangjyfree/fast-mic-manuscript), a genome-scale metabolic model of an organism or community that the file does not name. It holds 3 reactions and 2 genes.

reaction | equation | compartment | EC | gene rule | PMID
adenosylcobyric acid:(R)-1-aminopropan-2-yl phosphate ligase | ATP + Adenosylcobyric acid + (R)-1-Aminopropan-2-yl phosphate → Phosphate + H+ + ADP + Adenosyl cobinamide phosphate | cytosol | 6.3.1.10 | NC_010655_1_1688 | -
Adenosyl cobinamide phosphate guanyltransferase | GTP + Adenosyl cobinamide phosphate ⇌ PPi + Adenosylcobinamide-GDP | cytosol | 2.7.7.62 | NC_010655_1_1684 | -
adenosylcobyric acid:(R)-1-aminopropan-2-ol ligase (ADP-forming) | ATP + Adenosylcobyric acid + 1-Aminopropan-2-ol → Phosphate + H+ + ADP + Adenosyl cobinamide | cytosol | 6.3.1.10 | NC_010655_1_1688 | -

Genes: NC_010655_1_1684, NC_010655_1_1688